One subsystem of iCN718 strain model 470.2928, a genome-scale metabolic model of Acinetobacter baumannii strain 470.2928: 11 reactions and 11 genes.

1. Phosphopentomutase 2 (deoxyribose), EC 5.4.2.7
   2-Deoxy-D-ribose 1-phosphate <=> 2-Deoxy-D-ribose 5-phosphate  (cytosol)

2. Deoxyribose-phosphate aldolase, EC 4.1.2.4
   2-Deoxy-D-ribose 5-phosphate => Acetaldehyde + Glyceraldehyde 3-phosphate  (cytosol)

3. Transketolase, EC 2.2.1.1
   Alpha-D-Ribose 5-phosphate + D-Xylulose 5-phosphate <=> Glyceraldehyde 3-phosphate + Sedoheptulose 7-phosphate  (cytosol)
   Genes: ABAYE2116 or (ABAYE2823 and ABAYE2824)

4. Transketolase, EC 2.2.1.1
   D-Erythrose 4-phosphate + D-Xylulose 5-phosphate <=> D-Fructose 6-phosphate + Glyceraldehyde 3-phosphate  (cytosol)
   Genes: ABAYE2116 or (ABAYE2823 and ABAYE2824)

5. Transaldolase, EC 2.2.1.2
   Glyceraldehyde 3-phosphate + Sedoheptulose 7-phosphate <=> D-Erythrose 4-phosphate + D-Fructose 6-phosphate  (cytosol)
   Genes: ABAYE1510

6. Gluconokinase, EC 2.7.1.12
   ATP C10H12N5O13P3 + D-Gluconate => 6-Phospho-D-gluconate + ADP C10H12N5O10P2 + H+  (cytosol)
   Genes: ABAYE3278

7. 6-phosphogluconate dehydratase, EC 4.2.1.12
   6-Phospho-D-gluconate => 2-Dehydro-3-deoxy-D-gluconate 6-phosphate + H2O  (cytosol)
   Genes: ABAYE3281

8. 2-dehydro-3-deoxy-phosphogluconate aldolase, EC 4.1.2.14, 4.1.2.55
   2-Dehydro-3-deoxy-D-gluconate 6-phosphate => Glyceraldehyde 3-phosphate + Pyruvate  (cytosol)
   Genes: ABAYE3280

9. Phosphopentomutase, EC 5.4.2, 5.4.2.2, 5.4.2.7
   Alpha-D-Ribose 1-phosphate <=> Alpha-D-Ribose 5-phosphate  (cytosol)
   Genes: ABAYE2928 or ABAYE3800

10. Ribose-5-phosphate isomerase, EC 5.3.1.6
   Alpha-D-Ribose 5-phosphate <=> D-Ribulose 5-phosphate  (cytosol)
   Genes: ABAYE1650

11. Ribulose 5-phosphate 3-epimerase, EC 5.1.3.1
   D-Ribulose 5-phosphate <=> D-Xylulose 5-phosphate  (cytosol)
   Genes: ABAYE3114

Subsystem: Pentose phosphate pathway